Path2Models BMID000000142264: Thiamine metabolism
Organism: Helicobacter pylori 2018
10 reactions and 7 genes.
The model assigns no subsystems; reactions are grouped by the KEGG pathway of their KEGG reaction, so a group may be only a fragment of its pathway. Arrows are two-way because the pipeline did not curate directions.

1. ATP:thiamine-diphosphate phosphotransferase (MNXR55955_i), EC 2.7.4.15, 2.7.6.2
   Thiamin triphosphate + ADP ⇌ ATP + Thiamine diphosphate  (intracellular)
   Genes: hp2018_1255

2. ATP:thiamine diphosphotransferase (MNXR59170_i), EC 2.7.6.2
   H(+) + AMP + Thiamine diphosphate ⇌ ATP + Thiamine  (intracellular)
   Genes: hp2018_1255

3. Thiamin hydrolase (MNXR59331_i), EC 3.5.99.2
   H2O + Thiamine ⇌ H(+) + 4-amino-5-hydroxymethyl-2-methylpyrimidine + 5-(2-hydroxyethyl)-4-methylthiazole  (intracellular)
   Genes: hp2018_1250

4. ATP:4-amino-5-hydroxymethyl-2-methylpyrimidine 5-phosphotransferase (MNXR2985_i), EC 2.7.1.49
   H(+) + ADP + 4-amino-2-methyl-5-phosphonatomethylpyrimidine(2-) ⇌ ATP + 4-amino-5-hydroxymethyl-2-methylpyrimidine  (intracellular)
   Genes: hp2018_0827

5. ATP:4-methyl-5-(2-hydroxyethyl)-thiazole 2-phosphotransferase (MNXR2946_i), EC 2.7.1.50
   H(+) + ADP + 4-methyl-5-(2-phosphonatooxyethyl)thiazole(2-) ⇌ ATP + 5-(2-hydroxyethyl)-4-methylthiazole  (intracellular)
   Genes: hp2018_0828

6. Thiamin-triphosphate phosphohydrolase (MNXR55944_i), EC 3.6.1.28
   Thiamin triphosphate + H2O ⇌ H(+) + Thiamine diphosphate + phosphate  (intracellular)
   Genes: hp2018_1255

7. L-cysteine:[ThiI] sulfurtransferase (MNXR48815_i), EC 2.8.1.7
   L-cysteine zwitterion + [Enzyme]-cysteine ⇌ L-alanine zwitterion + [Enzyme]-S-sulfanylcysteine  (intracellular)
   Genes: hp2018_0228

8. ATP:4-amino-2-methyl-5-phosphomethylpyrimidine phosphotransferase (MNXR55840_i), EC 2.7.4.7
   2-Methyl-4-amino-5-hydroxymethylpyrimidine diphosphate + ADP ⇌ ATP + 4-amino-2-methyl-5-phosphonatomethylpyrimidine(2-)  (intracellular)
   Genes: hp2018_0827

9. 2-methyl-4-amino-5-hydroxymethylpyrimidine-diphosphate:4-methyl-5-(2-phosphoethyl)-thiazole 2-methyl-4-aminopyridine-5-methenyltransferase (MNXR55960_i), EC 2.5.1.3
   H(+) + 2-Methyl-4-amino-5-hydroxymethylpyrimidine diphosphate + 4-methyl-5-(2-phosphonatooxyethyl)thiazole(2-) ⇌ diphosphate(3-) + thiamine(1+) monophosphate(2-)  (intracellular)
   Genes: hp2018_0826

10. 1-Deoxy-D-xylulose-5-phosphate pyruvate-lyase (carboxylating) (MNXR1819_i), EC 2.2.1.7
   H(+) + pyruvate + D-glyceraldehyde 3-phosphate ⇌ CO(2) + 1-deoxy-D-xylulose 5-phosphate(2-)  (intracellular)
   Genes: hp2018_0356